One subsystem of The Consensus Genome-Scale Metabolic Model of Yeast (SandraCastilloPriego/CarveFungi), a genome-scale metabolic model of Saccharomyces cerevisiae S288C: 15 reactions and 11 genes.

- chorismate + L-glutamine => 4-amino-4-deoxychorismate + L-glutamate in the cytoplasm. 4-amino-4-deoxychorismate synthase (EC 2.6.1.85), encoded by ABZ1.
- 4-amino-4-deoxychorismate => 4-aminobenzoate + H+ + pyruvate in the cytoplasm. 4-aminobenzoate synthase (EC 4.1.3.38), encoded by ABZ2.
- 7,8-dihydropteroate + ATP + L-glutamate => ADP + dihydrofolic acid + H+ + phosphate in the cytoplasm. dihydrofolate synthase (EC 6.3.2.12), encoded by FOL3. PMID 11731153. MetaNetX ID curated (PR #220)
- dihydrofolic acid + H+ + NADPH => NADP(+) + THF in the cytoplasm. dihydrofolate reductase (EC 1.5.1.3), encoded by DFR1.
- ATP + L-glutamate + THF <=> 5,6,7,8-tetrahydrofolyl-L-glutamic acid + ADP + H+ + phosphate in the cytoplasm. tetrahydrofolate:L-glutamate gamma-ligase (ADP-forming) (EC 6.3.2.17), encoded by RMA1 or MET7. PMID 10799479, 21190580. MetaNetX ID curated (PR #220)
- dihydrofolic acid + H+ + NADPH => NADP(+) + THF in the mitochondrion. dihydrofolate reductase (EC 1.5.1.3), encoded by DFR1.
- 7,8-dihydroneopterin => 2-amino-6-(hydroxymethyl)-7,8-dihydropteridin-4-ol + glycolaldehyde in the mitochondrion. dihydroneopterin aldolase (EC 2.5.1.15, 2.7.6.3, 4.1.2.25), encoded by FOL1.
- 2-amino-6-(hydroxymethyl)-7,8-dihydropteridin-4-ol + ATP => (2-amino-4-hydroxy-7,8-dihydropteridin-6-yl)methyl trihydrogen diphosphate + AMP + H+ in the mitochondrion. 2-amino-4-hydroxy-6-hydroxymethyldihydropteridine diphosphokinase (EC 2.5.1.15, 2.7.6.3, 4.1.2.25), encoded by FOL1.
- (2-amino-4-hydroxy-7,8-dihydropteridin-6-yl)methyl trihydrogen diphosphate + 4-aminobenzoate => 7,8-dihydropteroate + diphosphate in the mitochondrion. dihydropteroate synthase (EC 2.5.1.15, 2.7.6.3, 4.1.2.25), encoded by FOL1. MetaNetX ID curated (PR #220)
- 2-amino-6-(hydroxymethyl)-7,8-dihydropteridin-4-ol + 4-aminobenzoate => 7,8-dihydropteroate + H2O in the mitochondrion. dihydropteroate synthase (EC 2.5.1.15, 2.7.6.3, 4.1.2.25), encoded by FOL1. MetaNetX ID curated (PR #220)
- GTP + H2O => 7,8-dihydroneopterin 3'-triphosphate + formate + H+ in the cytoplasm. GTP cyclohydrolase I (EC 3.5.4.16), encoded by FOL2.
- 7,8-dihydroneopterin 3'-triphosphate + 3 H2O => 7,8-dihydroneopterin + 2 H+ + 3 phosphate in the cytoplasm. alkaline phosphatase (dihydroneopterin) (EC 3.1.3.1, 3.1.3.54, 3.1.7.6), encoded by PHO8. MetaNetX ID curated (PR #220)
- 7,8-dihydroneopterin 3'-triphosphate + H2O => 7,8-dihydroneopterin 3'-phosphate + diphosphate + H+ in the cytoplasm. dihydroneopterin triphosphate pyrophosphatase, no gene assigned.
- 7,8-dihydroneopterin 3'-phosphate + H2O => 7,8-dihydroneopterin + phosphate in the cytoplasm. dihydroneopterin monophosphate dephosphorylase (EC 3.6.-.-), encoded by GET3. MetaNetX ID curated (PR #220)
- 4a-Hydroxytetrahydrobiopterin <=> H2O + Dihydrobiopterin in the mitochondrion. 4a-hydroxytetrahydrobiopterin hydro-lyase (EC 4.2.1.96), encoded by MCO14 [YHL018W]. added after new annotation (PR #142) | MetaNetX ID curated (PR #220)

Genes: FOL1, ABZ1, ABZ2, PHO8, DFR1, FOL3, GET3, FOL2, RMA1, MET7, MCO14

Subsystem: Folate biosynthesis